BIN_15_SEED_model (celawson87/reverseEcology): genome-scale metabolic model of an organism or community that the file does not name
File BIN_15.xml in the GitHub repository celawson87/reverseEcology.

The model has 629 reactions, 804 metabolites and 404 genes. Metabolites by compartment: cytosol_0 718, extracellular_0 86.
The model file names no subsystems; reactions are grouped by the subsystem or pathway that their identifiers have in BiGG, VMH, KEGG or MetaCyc, so a group may be only a fragment of its pathway.

Subsystems (reactions, genes):
- Reactions with no subsystem: 212, 149
- Transport: 48, 45
- Exchange and demand reactions: 43, 0
- Purine metabolism: 33, 16
- Pyrimidine metabolism: 29, 22
- Fatty acid biosynthesis: 24, 5
- Fatty acid elongation: 18, 10
- Glycine, serine and threonine metabolism: 14, 16
- Citrate cycle (TCA cycle): 11, 7
- Phenylalanine, tyrosine and tryptophan biosynthesis: 11, 9
- Valine, leucine and isoleucine degradation: 11, 14
- Glycolysis / Gluconeogenesis: 10, 12
- Arginine and proline metabolism: 10, 10
- Alanine, aspartate and glutamate metabolism: 9, 17
- Riboflavin metabolism: 8, 5
- Pentose phosphate pathway: 8, 10
- Amino sugar and nucleotide sugar metabolism: 8, 15
- Lysine biosynthesis: 7, 7
- Histidine metabolism: 6, 7
- Vitamin B6 metabolism: 6, 5
- Terpenoid backbone biosynthesis: 5, 6
- Valine, leucine and isoleucine biosynthesis: 5, 5
- Inositol phosphate metabolism: 5, 4
- Galactose metabolism: 5, 8
- Pentose and glucuronate interconversions: 4, 4
- Cysteine and methionine metabolism: 4, 5
- Lipopolysaccharide biosynthesis: 4, 3
- Ubiquinone and other terpenoid-quinone biosynthesis: 4, 5
- Nicotinate and nicotinamide metabolism: 4, 3
- D-Glutamine and D-glutamate metabolism: 3, 3
- Pantothenate and CoA biosynthesis: 3, 4
- Peptidoglycan biosynthesis: 3, 2
- One carbon pool by folate: 3, 3
- Propanoate metabolism: 3, 1
- Glycerolipid metabolism: 3, 5
- Glyoxylate and dicarboxylate metabolism: 3, 3
- Fatty Acid Degradation: 3, 10
- Lysine degradation: 2, 8
- Streptomycin biosynthesis: 2, 2
- Thiamine metabolism: 2, 2
- Glycerophospholipid metabolism: 2, 3
- D-Alanine metabolism: 2, 2
- Porphyrin and chlorophyll metabolism: 2, 3
- Fructose and mannose metabolism: 2, 2
- aerobic respiration I (cytochrome c): 2, 3
- Methane metabolism: 2, 3
- Benzoate degradation: 2, 2
- Tryptophan metabolism: 2, 2
- Phenylalanine metabolism: 1, 2
- Tyrosine metabolism: 1, 1
- Butanoate metabolism: 1, 1
- Glutathione metabolism: 1, 3
- superpathway of phospholipid biosynthesis I (bacteria): 1, 2
- Carbon fixation in photosynthetic organisms: 1, 3
- ATP biosynthesis: 1, 1
- beta-Alanine metabolism: 1, 1
- superpathway of histidine, purine, and pyrimidine biosynthesis: 1, 1
- Sulfur metabolism: 1, 1
- Biotin metabolism: 1, 1
- enterobacterial common antigen biosynthesis: 1, 1
- rubber biosynthesis: 1, 1
- Carbon fixation pathways in prokaryotes: 1, 2
- Nitrogen metabolism: 1, 0
- aminopropanol phosphate biosynthesis II: 1, 0
- Tropane, piperidine and pyridine alkaloid biosynthesis: 1, 0

Biomass reaction GramNegativeBiomass auto biomass: 0.010648 Dianteisoheptadecanoylphosphatidylglycerol + 0.00309647 FAD + 0.00309647 2-Demethylmenaquinone 8 + 0.241799 L-Isoleucine + 0.50987 Glycine + 0.010648 Diisoheptadecanoylphosphatidylethanolamine + 0.00309647 NADP + 0.427934 L-Alanine + Protein biosynthesis + 0.0761465 L-Cysteine + 0.010648 Diisoheptadecanoylphosphatidylglycerol + 0.00309647 Zn2+ + 0.0250106 core oligosaccharide lipid A + 35.5403 H2O + 0.127801 L-Methionine + 0.154519 L-Phenylalanine + 0.0166347 dGTP + 0.0250106 Peptidoglycan polymer (n subunits) + 0.120677 L-Tyrosine + 0.00309647 CoA + 0.010648 Dianteisoheptadecanoylphosphatidylethanolamine + 0.00309647 Siroheme + 0.135407 GTP + 0.00309647 Cl- + 0.00309647 5-Methyltetrahydrofolate + 0.184355 L-Proline + 0.0908319 UTP + 0.00309647 Tetrahydrofolate + 0.00309647 Cu2+ + 0.352233 L-Valine + 0.010648 Stearoylcardiolipin (B. subtilis) + 0.00309647 10-Formyltetrahydrofolate + 0.375389 L-Leucine + 0.00309647 Spermidine + 0.00309647 Mn2+ + 0.00309647 Mg + 0.200831 L-Aspartate + 0.211073 L-Threonine + 0.285438 L-Lysine + 0.00309647 Putrescine + 0.00309647 Sulfate + 0.010648 Phosphatidylglycerol dioctadecanoyl + 0.010648 Isoheptadecanoylcardiolipin (B. subtilis) + 0.0792636 L-Histidine + 0.0472019 L-Tryptophan + RNA transcription + 0.00309647 TPP + 0.200831 L-Asparagine + 0.0250106 Bactoprenyl diphosphate + 0.179456 L-Serine + 0.219088 L-Glutamine + DNA replication + 0.00309647 Riboflavin + 0.00309647 Ca2+ + 0.0166347 dCTP + 0.00309647 Fe2+ + 0.010648 Anteisoheptadecanoylcardiolipin (B. subtilis) + 0.00309647 GSH + 0.00309647 Pyridoxal phosphate + 0.00309647 NAD + 0.00309647 Calomide + 0.00309647 Menaquinone 8 + 0.015406 TTP + 0.00309647 Co2+ + 0.00309647 K+ + 0.015406 dATP + 0.00309647 Ubiquinone-8 + 40.1102 ATP + 0.00309647 fe3 + 0.00309647 ACP + 0.00309647 S-Adenosyl-L-methionine + 0.0841036 CTP + 0.010648 phosphatidylethanolamine dioctadecanoyl + 0.246697 L-Arginine + 0.00309647 Heme + 0.219088 L-Glutamate => 40 ADP + 0.0250106 Peptidoglycan polymer (n-1 subunits) + 0.00309647 Dimethylbenzimidazole + 40 H+ + 0.00309647 Cobinamide + 0.00309647 apo-ACP + Biomass + 0.484599 PPi + 39.9969 Phosphate